KBase model GCF_000017685.1: Pyruvate metabolism
Organism: Leptospira biflexa serovar Patoc strain 'Patoc 1 (Paris)'
7 reactions and 8 genes.
The model file names no subsystems; reactions are grouped by the subsystem or pathway that their identifiers have in BiGG, VMH, KEGG or MetaCyc, so a group may be only a fragment of its pathway.

1. (S)-Malate:(acceptor) oxidoreductase, EC 1.1.5.4
   FAD + H+ + L-Malate ⇌ Oxaloacetate + FADH2  (cytosol)
   Genes: LEPBI_RS05270

2. phosphate:oxaloacetate carboxy-lyase (adding phosphate;phosphoenolpyruvate-forming), EC 4.1.1.31
   Phosphate + Oxaloacetate + H+ ⇌ H2O + CO2 + Phosphoenolpyruvate  (cytosol)
   Genes: LEPBI_RS12320

3. (S)-Lactate:ferricytochrome-c 2-oxidoreductase, EC 1.1.2.3
   2 Cytochrome c3+ + L-Lactate ⇌ Pyruvate + 2 H+ + 2 Cytochrome c2+  (cytosol)
   Genes: LEPBI_RS06575

4. Acetyl phosphate phosphohydrolase, EC 3.6.1.7
   H2O + Acetylphosphate → Phosphate + Acetate + H+  (cytosol)
   Genes: LEPBI_RS16300

5. (S)-Malate:NADP+ oxidoreductase(oxaloacetate-decarboxylating), EC 1.1.1.40
   NADP + L-Malate → NADPH + CO2 + Pyruvate  (cytosol)
   Genes: LEPBI_RS00705

6. (R)-S-Lactoylglutathione hydrolase, EC 3.1.2.6
   H2O + (R)-S-Lactoylglutathione → GSH + H+ + D-Lactate  (cytosol)
   Genes: LEPBI_RS09380

7. (R)-S-Lactoylglutathione methylglyoxal-lyase (isomerizing), EC 4.4.1.5
   (R)-S-Lactoylglutathione ⇌ GSH + 2-Oxopropanal  (cytosol)
   Genes: LEPBI_RS10680 and LEPBI_RS03755